A KEGG organism pathway
Organism: Scardovia inopinata (Prokaryotes > Bacteria > Actinomycetota > Scardovia)
The steps and any description are KEGG's general ones. This genome's genes are matched to them by orthology.

Reaction sequence 1:
(1) L-Aspartate => 4-Phospho-L-aspartate. ATP + L-Aspartate <=> ADP + 4-Phospho-L-aspartate (R00480, EC 2.7.2.4). Catalysed by aspartate kinase: SCIP_1312.
(2) 4-Phospho-L-aspartate => L-Aspartate 4-semialdehyde. L-Aspartate 4-semialdehyde + Orthophosphate + NADP+ <=> 4-Phospho-L-aspartate + NADPH + H+ (R02291, EC 1.2.1.11). Catalysed by aspartate-semialdehyde dehydrogenase: SCIP_1310.
(3) L-Aspartate 4-semialdehyde => (2S,4S)-4-Hydroxy-2,3,4,5-tetrahydrodipicolinate. L-Aspartate 4-semialdehyde + Pyruvate <=> (2S,4S)-4-Hydroxy-2,3,4,5-tetrahydrodipicolinate + H2O (R10147, EC 4.3.3.7). Catalysed by 4-hydroxy-tetrahydrodipicolinate synthase: SCIP_0836.
(4) (2S,4S)-4-Hydroxy-2,3,4,5-tetrahydrodipicolinate => 2,3,4,5-Tetrahydrodipicolinate. 2,3,4,5-Tetrahydrodipicolinate + NAD+ + H2O <=> (2S,4S)-4-Hydroxy-2,3,4,5-tetrahydrodipicolinate + NADH + H+ (R04198, EC 1.17.1.8). Catalysed by 4-hydroxy-tetrahydrodipicolinate reductase: SCIP_0835. Alternatively: 2,3,4,5-Tetrahydrodipicolinate + NADP+ + H2O <=> (2S,4S)-4-Hydroxy-2,3,4,5-tetrahydrodipicolinate + NADPH + H+ (R04199, EC 1.17.1.8). Catalysed by 4-hydroxy-tetrahydrodipicolinate reductase: SCIP_0835.
(5) 2,3,4,5-Tetrahydrodipicolinate => N-Acetyl-L-2-amino-6-oxopimelate. 2,3,4,5-Tetrahydrodipicolinate + Acetyl-CoA + H2O <=> N-Acetyl-L-2-amino-6-oxopimelate + CoA (R04364, EC 2.3.1.89). Catalysed by tetrahydrodipicolinate N-acetyltransferase: SCIP_0838.
(6) N-Acetyl-L-2-amino-6-oxopimelate => N6-Acetyl-LL-2,6-diaminoheptanedioate. N6-Acetyl-LL-2,6-diaminoheptanedioate + 2-Oxoglutarate <=> N-Acetyl-L-2-amino-6-oxopimelate + L-Glutamate (R04467, EC 2.6.1.-). Catalysed by aminotransferase: SCIP_0834.
(7) N6-Acetyl-LL-2,6-diaminoheptanedioate => LL-2,6-Diaminoheptanedioate. N6-Acetyl-LL-2,6-diaminoheptanedioate + H2O <=> Acetate + LL-2,6-Diaminoheptanedioate (R02733, EC 3.5.1.47). Catalysed by N-acetyldiaminopimelate deacetylase: SCIP_0837.
(8) LL-2,6-Diaminoheptanedioate <=> meso-2,6-Diaminoheptanedioate (R02735, EC 5.1.1.7). Catalysed by diaminopimelate epimerase: SCIP_0840.
(9) meso-2,6-Diaminoheptanedioate => L-Lysine. meso-2,6-Diaminoheptanedioate <=> L-Lysine + CO2 (R00451, EC 4.1.1.20). Catalysed by diaminopimelate decarboxylase: SCIP_0839.

Reaction sequence 2:
(1) Glycerone phosphate <=> D-Glyceraldehyde 3-phosphate. D-Glyceraldehyde 3-phosphate <=> Glycerone phosphate (R01015, EC 5.3.1.1). Catalysed by triosephosphate isomerase (TIM): SCIP_0661.
(2) D-Glyceraldehyde 3-phosphate <=> 3-Phospho-D-glyceroyl phosphate. D-Glyceraldehyde 3-phosphate + Orthophosphate + NAD+ <=> 3-Phospho-D-glyceroyl phosphate + NADH + H+ (R01061, EC 1.2.1.12). Catalysed by glyceraldehyde 3-phosphate dehydrogenase (phosphorylating): SCIP_0858.
(3) 3-Phospho-D-glyceroyl phosphate <=> 3-Phospho-D-glycerate. ATP + 3-Phospho-D-glycerate <=> ADP + 3-Phospho-D-glyceroyl phosphate (R01512, EC 2.7.2.3). Catalysed by phosphoglycerate kinase: SCIP_0660.
(4) 3-Phospho-D-glycerate <=> 2-Phospho-D-glycerate. 2-Phospho-D-glycerate <=> 3-Phospho-D-glycerate (R01518, EC 5.4.2.11). Catalysed by 2,3-bisphosphoglycerate-dependent phosphoglycerate mutase: SCIP_0402.
(5) 2-Phospho-D-glycerate <=> Phosphoenolpyruvate. 2-Phospho-D-glycerate <=> Phosphoenolpyruvate + H2O (R00658, EC 4.2.1.11). Catalysed by enolase 1/2/3: SCIP_0508.
(6) Phosphoenolpyruvate => Pyruvate. ATP + Pyruvate <=> ADP + Phosphoenolpyruvate (R00200, EC 2.7.1.40). Catalysed by pyruvate kinase: SCIP_0545.

Reaction sequence 3:
(1) L-Aspartate => 4-Phospho-L-aspartate. Reaction R00480 (SCIP_1312), as in step 1 of reaction sequence 1.
(2) 4-Phospho-L-aspartate => L-Aspartate 4-semialdehyde. Reaction R02291 (SCIP_1310), as in step 2 of reaction sequence 1.
(3) L-Aspartate 4-semialdehyde => L-Homoserine. L-Homoserine + NAD+ <=> L-Aspartate 4-semialdehyde + NADH + H+ (R01773, EC 1.1.1.3). Catalysed by homoserine dehydrogenase: SCIP_1283. Alternatively: L-Homoserine + NADP+ <=> L-Aspartate 4-semialdehyde + NADPH + H+ (R01775, EC 1.1.1.3). Catalysed by homoserine dehydrogenase: SCIP_1283.
(4) L-Homoserine => O-Phospho-L-homoserine. ATP + L-Homoserine <=> ADP + O-Phospho-L-homoserine (R01771, EC 2.7.1.39). Catalysed by homoserine kinase: SCIP_1282.
(5) O-Phospho-L-homoserine => L-Threonine. O-Phospho-L-homoserine + H2O <=> L-Threonine + Orthophosphate (R01466, EC 4.2.3.1). Catalysed by threonine synthase: SCIP_0953.

Reaction sequence 4:
(1) D-Fructose 6-phosphate + D-Glyceraldehyde 3-phosphate <=> D-Erythrose 4-phosphate + D-Xylulose 5-phosphate (R01067, EC 2.2.1.1). Catalysed by transketolase: SCIP_0664.
(2) D-Erythrose 4-phosphate + D-Fructose 6-phosphate <=> Sedoheptulose 7-phosphate + D-Glyceraldehyde 3-phosphate. Sedoheptulose 7-phosphate + D-Glyceraldehyde 3-phosphate <=> D-Erythrose 4-phosphate + D-Fructose 6-phosphate (R08575, EC 2.2.1.2). Catalysed by transaldolase: SCIP_0663.
(3) Sedoheptulose 7-phosphate + D-Glyceraldehyde 3-phosphate <=> D-Ribose 5-phosphate + D-Xylulose 5-phosphate (R01641, EC 2.2.1.1). Catalysed by transketolase: SCIP_0664.
(4) D-Xylulose 5-phosphate <=> D-Ribulose 5-phosphate. D-Ribulose 5-phosphate <=> D-Xylulose 5-phosphate (R01529, EC 5.1.3.1). Catalysed by ribulose-phosphate 3-epimerase: SCIP_0710.
(5) D-Ribulose 5-phosphate <=> D-Ribose 5-phosphate. D-Ribose 5-phosphate <=> D-Ribulose 5-phosphate (R01056, EC 5.3.1.6). Catalysed by ribose 5-phosphate isomerase A: SCIP_1017.

Reaction sequence 5:
(1) Carbamoyl phosphate + L-Ornithine => L-Citrulline. Carbamoyl phosphate + L-Ornithine <=> Orthophosphate + L-Citrulline (R01398, EC 2.1.3.3). Catalysed by ornithine carbamoyltransferase: SCIP_1085.
(2) L-Citrulline + L-Aspartate => N-(L-Arginino)succinate. ATP + L-Citrulline + L-Aspartate <=> AMP + Diphosphate + N-(L-Arginino)succinate (R01954, EC 6.3.4.5). Catalysed by argininosuccinate synthase: SCIP_0962.
(3) N-(L-Arginino)succinate => L-Arginine + Fumarate. N-(L-Arginino)succinate <=> Fumarate + L-Arginine (R01086, EC 4.3.2.1). Catalysed by argininosuccinate lyase: SCIP_0961.

Reaction sequence 6:
(1) L-Serine => O-Acetyl-L-serine. L-Serine + Acetyl-CoA <=> O-Acetyl-L-serine + CoA (R00586, EC 2.3.1.30). Catalysed by serine O-acetyltransferase: SCIP_1405.
(2) O-Acetyl-L-serine + Hydrogen sulfide => L-Cysteine. O-Acetyl-L-serine + Hydrogen sulfide <=> L-Cysteine + Acetate (R00897, EC 2.5.1.47). Catalysed by cysteine synthase: SCIP_1406.

Reaction sequence 7 (genes listed for only part of it):
(1) Phosphoenolpyruvate + D-Erythrose 4-phosphate => 2-Dehydro-3-deoxy-D-arabino-heptonate 7-phosphate. Phosphoenolpyruvate + D-Erythrose 4-phosphate + H2O <=> 2-Dehydro-3-deoxy-D-arabino-heptonate 7-phosphate + Orthophosphate (R01826, EC 2.5.1.54). Catalysed by 3-deoxy-7-phosphoheptulonate synthase: SCIP_0241.
(2) 2-Dehydro-3-deoxy-D-arabino-heptonate 7-phosphate => 3-Dehydroquinate. 2-Dehydro-3-deoxy-D-arabino-heptonate 7-phosphate <=> 3-Dehydroquinate + Orthophosphate (R03083, EC 4.2.3.4). Catalysed by shikimate kinase / 3-dehydroquinate synthase: SCIP_0597.
(3) 3-Dehydroquinate => 3-Dehydroshikimate. 3-Dehydroquinate <=> 3-Dehydroshikimate + H2O (R03084, EC 4.2.1.10). Catalysed by 3-dehydroquinate dehydratase II: SCIP_0598.
(4) 3-Dehydroshikimate => Shikimate. Reaction R02413. No gene is listed for this step.
(5) Shikimate => Shikimate 3-phosphate. ATP + Shikimate <=> ADP + Shikimate 3-phosphate (R02412, EC 2.7.1.71). Catalysed by shikimate kinase / 3-dehydroquinate synthase: SCIP_0597.
(6) Shikimate 3-phosphate => 5-O-(1-Carboxyvinyl)-3-phosphoshikimate. Phosphoenolpyruvate + Shikimate 3-phosphate <=> Orthophosphate + 5-O-(1-Carboxyvinyl)-3-phosphoshikimate (R03460, EC 2.5.1.19). Catalysed by 3-phosphoshikimate 1-carboxyvinyltransferase: SCIP_0553.
(7) 5-O-(1-Carboxyvinyl)-3-phosphoshikimate => Chorismate. 5-O-(1-Carboxyvinyl)-3-phosphoshikimate <=> Chorismate + Orthophosphate (R01714, EC 4.2.3.5). Catalysed by chorismate synthase: SCIP_0596.

Reaction sequence 8 (genes listed for only part of it):
(1) Chorismate => Anthranilate. Reaction R00985 or R00986. No gene is listed for this step.
(2) Anthranilate => N-(5-Phospho-D-ribosyl)anthranilate. N-(5-Phospho-D-ribosyl)anthranilate + Diphosphate <=> Anthranilate + 5-Phospho-alpha-D-ribose 1-diphosphate (R01073, EC 2.4.2.18). Catalysed by anthranilate phosphoribosyltransferase: SCIP_1168.
(3) N-(5-Phospho-D-ribosyl)anthranilate <=> 1-(2-Carboxyphenylamino)-1-deoxy-D-ribulose 5-phosphate (R03509, EC 5.3.1.24). Catalysed by phosphoribosylanthranilate isomerase: SCIP_1170.
(4) 1-(2-Carboxyphenylamino)-1-deoxy-D-ribulose 5-phosphate => Indoleglycerol phosphate. 1-(2-Carboxyphenylamino)-1-deoxy-D-ribulose 5-phosphate <=> Indoleglycerol phosphate + CO2 + H2O (R03508, EC 4.1.1.48). Catalysed by indole-3-glycerol phosphate synthase: SCIP_1169.
(5) Indoleglycerol phosphate => L-Tryptophan. L-Serine + Indoleglycerol phosphate <=> L-Tryptophan + D-Glyceraldehyde 3-phosphate + H2O (R02722, EC 4.2.1.20). Catalysed by tryptophan synthase alpha chain: SCIP_1172; tryptophan synthase beta chain: SCIP_1171.

Reaction sequence 9:
(1) Chorismate <=> Prephenate (R01715, EC 5.4.99.5). Catalysed by chorismate mutase: SCIP_1270.
(2) Prephenate => 3-(4-Hydroxyphenyl)pyruvate. Prephenate + NAD+ <=> 3-(4-Hydroxyphenyl)pyruvate + CO2 + NADH + H+ (R01728, EC 1.3.1.12). Catalysed by prephenate dehydrogenase: SCIP_0811.
(3) 3-(4-Hydroxyphenyl)pyruvate => L-Tyrosine. L-Tyrosine + 2-Oxoglutarate <=> 3-(4-Hydroxyphenyl)pyruvate + L-Glutamate (R00734, EC 2.6.1.1, 2.6.1.9). Catalysed by aspartate aminotransferase: SCIP_1120; histidinol-phosphate aminotransferase: SCIP_0256.

Further reactions:
- 3-Methyl-2-oxobutanoic acid <=> L-Valine. L-Valine + 2-Oxoglutarate <=> 3-Methyl-2-oxobutanoic acid + L-Glutamate (R01214, EC 2.6.1.42). Catalysed by branched-chain amino acid aminotransferase: SCIP_0989.
- (S)-3-Methyl-2-oxopentanoic acid <=> L-Isoleucine. L-Isoleucine + 2-Oxoglutarate <=> (S)-3-Methyl-2-oxopentanoic acid + L-Glutamate (R02199, EC 2.6.1.42). Catalysed by branched-chain amino acid aminotransferase: SCIP_0989.
- L-Cystathionine => L-Homocysteine. L-Cystathionine + H2O <=> L-Homocysteine + Ammonia + Pyruvate (R01286, EC 4.4.1.13). Catalysed by cysteine-S-conjugate beta-lyase: SCIP_0585.
- L-Methionine => S-Adenosyl-L-methionine. Orthophosphate + Diphosphate + S-Adenosyl-L-methionine <=> ATP + L-Methionine + H2O (R00177, EC 2.5.1.6). Catalysed by S-adenosylmethionine synthetase: SCIP_0228.
- S-Adenosyl-L-homocysteine => S-Ribosyl-L-homocysteine. S-Adenosyl-L-homocysteine + H2O <=> S-Ribosyl-L-homocysteine + Adenine (R00194, EC 3.2.2.9). Catalysed by adenosylhomocysteine nucleosidase: SCIP_0242.
- D-Fructose 1,6-bisphosphate <=> D-Glyceraldehyde 3-phosphate. D-Fructose 1,6-bisphosphate <=> Glycerone phosphate + D-Glyceraldehyde 3-phosphate (R01068, EC 4.1.2.13). Catalysed by fructose-bisphosphate aldolase, class II: SCIP_1360.
- Phenylpyruvate => L-Phenylalanine. L-Phenylalanine + 2-Oxoglutarate <=> Phenylpyruvate + L-Glutamate (R00694, EC 2.6.1.1, 2.6.1.9). Catalysed by aspartate aminotransferase: SCIP_1120; histidinol-phosphate aminotransferase: SCIP_0256.
- D-Ribose 5-phosphate => 5-Phospho-alpha-D-ribose 1-diphosphate. ATP + D-Ribose 5-phosphate <=> AMP + 5-Phospho-alpha-D-ribose 1-diphosphate (R01049, EC 2.7.6.1). Catalysed by ribose-phosphate pyrophosphokinase: SCIP_0950.
- 3-(Imidazol-4-yl)-2-oxopropyl phosphate => L-Histidinol phosphate. L-Histidinol phosphate + 2-Oxoglutarate <=> 3-(Imidazol-4-yl)-2-oxopropyl phosphate + L-Glutamate (R03243, EC 2.6.1.9). Catalysed by histidinol-phosphate aminotransferase: SCIP_0256.
- L-Aspartate <=> Oxaloacetate. L-Aspartate + 2-Oxoglutarate <=> Oxaloacetate + L-Glutamate (R00355, EC 2.6.1.1). Catalysed by aspartate aminotransferase: SCIP_1120.
- L-Glutamate => L-Glutamine. ATP + L-Glutamate + Ammonia <=> ADP + Orthophosphate + L-Glutamine (R00253, EC 6.3.1.2). Catalysed by glutamine synthetase: SCIP_0491, SCIP_0975.
- L-Threonine <=> Glycine. L-Threonine <=> Glycine + Acetaldehyde (R00751, EC 4.1.2.48). Catalysed by threonine aldolase: SCIP_0990.
- L-Serine => Pyruvate. L-Serine <=> Pyruvate + Ammonia (R00220, EC 4.3.1.17). Catalysed by L-serine dehydratase: SCIP_0049.
- 2-Oxoglutarate <=> L-Glutamate. L-Alanine + 2-Oxoglutarate <=> Pyruvate + L-Glutamate (R00258, EC 2.6.1.2). Catalysed by alanine-synthesizing transaminase: SCIP_1261.
- O-Phospho-L-serine => L-Cysteine. O-Phospho-L-serine + Hydrogen sulfide <=> L-Cysteine + Orthophosphate (R07274, EC 2.5.1.47). Catalysed by cysteine synthase: SCIP_1406.
- L-Leucine <=> 4-Methyl-2-oxopentanoate. L-Leucine + 2-Oxoglutarate <=> 4-Methyl-2-oxopentanoate + L-Glutamate (R01090, EC 2.6.1.42). Catalysed by branched-chain amino acid aminotransferase: SCIP_0989.

Name of this pathway: Biosynthesis of amino acids - Scardovia inopinata
KEGG pathway sij01230
Class: Pathway map

This map presents a modular architecture of the biosynthesis pathways of twenty amino acids, which may be viewed as consisting of the core part and its extensions. The core part is the KEGG module for conversion of three-carbon compounds from glyceraldehyde-3P to pyruvate, together with the pathways around serine and glycine. This KEGG module is the most conserved one in the KEGG MODULE database and is found in almost all the completely sequenced genomes. The extensions are the pathways containing the reaction modules RM001, RM033, RM032, and RM002 for biosynthesis of branched-chain amino acids (left) and basic amino acids (bottom), and the pathways for biosynthesis of histidine and aromatic amino acids (top right). It is interesting to note that the so-called essential amino acids that cannot be synthesized in human and other organisms generally appear in these extensions. Furthermore, the bottom extension of basic amino acids appears to be most divergent containing multiple pathways for lysine biosynthesis and multiple gene sets for arginine biosynthesis.

Modules complete in this genome:
- Cysteine biosynthesis, serine => cysteine (M00021)
- Glycolysis, core module involving three-carbon compounds (M00002)
- PRPP biosynthesis, ribose-5P => PRPP (M00005)
- Lysine biosynthesis, acetyl-DAP pathway, aspartate => lysine (M00525)
- Pentose phosphate pathway, non-oxidative phase, fructose-6P => ribose-5P (M00007)
- Threonine biosynthesis, aspartate => homoserine => threonine (M00018)
- Arginine biosynthesis, ornithine => arginine (M00844)
